Pathway: Tyrosine metabolism - Aeromonas sp. ASNIH3
KEGG pathway aea00350
Organism: Aeromonas sp. ASNIH3 (Prokaryotes > Bacteria > other Gammaproteobacteria > Aeromonas)
Derived from the reference map by orthology, which does not show that the pathway is active here.
Class: Metabolism > Amino acid metabolism

[Tyrosine degradation, tyrosine => homogentisate (module M00044, complete in this genome)]
(1) L-Tyrosine <=> 3-(4-Hydroxyphenyl)pyruvate. L-Tyrosine + 2-Oxoglutarate <=> 3-(4-Hydroxyphenyl)pyruvate + L-Glutamate (R00734, EC 2.6.1.1, 2.6.1.57, 2.6.1.9). Catalysed by aspartate aminotransferase: C2U39_13975; histidinol-phosphate aminotransferase: C2U39_10600; aromatic-amino-acid transaminase: C2U39_18805.
(2) 3-(4-Hydroxyphenyl)pyruvate => Homogentisate. 3-(4-Hydroxyphenyl)pyruvate + Oxygen <=> Homogentisate + CO2 (R02521, EC 1.13.11.27). Catalysed by 4-hydroxyphenylpyruvate dioxygenase: hppD (C2U39_13010).
(3) Homogentisate => 4-Maleylacetoacetate. Homogentisate + Oxygen <=> 4-Maleylacetoacetate (R02519, EC 1.13.11.5). Catalysed by homogentisate 1,2-dioxygenase: C2U39_13005.
(4) 4-Maleylacetoacetate <=> 4-Fumarylacetoacetate (R03181, EC 5.2.1.2). Catalysed by maleylacetoacetate isomerase: maiA (C2U39_12995).
(5) 4-Fumarylacetoacetate => Acetoacetate + Fumarate. Acetoacetate + Fumarate <=> 4-Fumarylacetoacetate + H2O (R01364, EC 3.7.1.2). Catalysed by fumarylacetoacetate (FAA) hydrolase: C2U39_13000.

[Further reactions]
* Succinate semialdehyde => Succinate. Succinate semialdehyde + NAD+ + H2O <=> Succinate + NADH + H+ (R00713, EC 1.2.1.16). Catalysed by succinate-semialdehyde dehydrogenase / glutarate-semialdehyde dehydrogenase: gabD (C2U39_15850).
* Succinate semialdehyde => Succinate. Succinate semialdehyde + NADP+ + H2O <=> Succinate + NADPH + H+ (R00714, EC 1.2.1.16, 1.2.1.79). Catalysed by succinate-semialdehyde dehydrogenase / glutarate-semialdehyde dehydrogenase: gabD.
* 3,4-Dihydroxyphenylethyleneglycol <=> 3,4-Dihydroxymandelaldehyde. 3,4-Dihydroxyphenylethyleneglycol + NAD+ <=> 3,4-Dihydroxymandelaldehyde + NADH + H+ (R04880, EC 1.1.1.1). Catalysed by S-(hydroxymethyl)glutathione dehydrogenase / alcohol dehydrogenase: C2U39_00060; acetaldehyde dehydrogenase / alcohol dehydrogenase: C2U39_08285; alcohol dehydrogenase: C2U39_06875.

[Modules complete in this genome]
* Tyrosine degradation, tyrosine => homogentisate (M00044)
